2-Oxocarboxylic acid metabolism - Salmonella enterica subsp. enterica serovar Agona SL483
KEGG pathway sea01210
Organism: Salmonella enterica subsp. enterica serovar Agona SL483 (Prokaryotes > Bacteria > Enterobacteria > Salmonella)
Derived from the reference map by orthology, which does not show that the pathway is active here.
Class: Pathway map

2-Oxocarboxylic acids, also called 2-oxo acids and alpha-keto acids, are the most elementary set of metabolites that includes pyruvate (2-oxopropanoate), 2-oxobutanoate, oxaloacetate (2-oxosuccinate) and 2-oxoglutarate. This diagram illustrates the architecture of chain extension and modification reaction modules for 2-oxocarboxylic acids. The chain extension module RM001 is a tricarboxylic pathway where acetyl-CoA derived carbon is used to extend the chain length by one. The chain modification modules RM002 (including RM032) and RM033, together with a reductive amination step (RC00006 or RC00036), generate basic and branched-chain amino acids, respectively. The modification module RM030 is used in the biosynthesis of glucosinolates, a class of plant secondary metabolites, for conversion to oxime followed by addition of thio-glucose moiety. Furthermore, the chain extension from 2-oxoadipate to 2-oxosuberate is followed by coenzyme B biosynthesis in methonogenic archaea.

Valine/isoleucine biosynthesis, pyruvate => valine / 2-oxobutanoate => isoleucine (module M00019, complete in this genome):
Step 1: Pyruvate => (S)-2-Acetolactate. (S)-2-Acetolactate + CO2 <=> 2 Pyruvate (R00226, EC 2.2.1.6). Catalysed by acetolactate synthase I/II/III large subunit: ilvB (SeAg_B0132), ilvB (SeAg_B4022), ilvG (SeAg_B4126); acetolactate synthase I/III small subunit: ilvH (SeAg_B0133), ilvN (SeAg_B4021); acetolactate synthase II small subunit: ilvM (SeAg_B4127).
Step 2: (S)-2-Acetolactate <=> 3-Hydroxy-3-methyl-2-oxobutanoic acid (R05071, EC 1.1.1.86). Catalysed by ketol-acid reductoisomerase: SeAg_B4134.
Step 3: 3-Hydroxy-3-methyl-2-oxobutanoic acid => (R)-2,3-Dihydroxy-3-methylbutanoate. (R)-2,3-Dihydroxy-3-methylbutanoate + NADP+ <=> 3-Hydroxy-3-methyl-2-oxobutanoic acid + NADPH + H+ (R04440, EC 1.1.1.86). Catalysed by ketol-acid reductoisomerase: SeAg_B4134.
- Alternative to steps 2-3: (S)-2-Acetolactate => (R)-2,3-Dihydroxy-3-methylbutanoate. (R)-2,3-Dihydroxy-3-methylbutanoate + NADP+ <=> (S)-2-Acetolactate + NADPH + H+ (R04439, EC 1.1.1.86). Catalysed by ketol-acid reductoisomerase: SeAg_B4134.
Step 4: (R)-2,3-Dihydroxy-3-methylbutanoate => 3-Methyl-2-oxobutanoic acid. (R)-2,3-Dihydroxy-3-methylbutanoate <=> 3-Methyl-2-oxobutanoic acid + H2O (R04441, EC 4.2.1.9). Catalysed by dihydroxy-acid dehydratase: SeAg_B3732, ilvD (SeAg_B4129).
Step 5: 3-Methyl-2-oxobutanoic acid <=> L-Valine. L-Valine + 2-Oxoglutarate <=> 3-Methyl-2-oxobutanoic acid + L-Glutamate (R01214, EC 2.6.1.42). Catalysed by branched-chain amino acid aminotransferase: ilvE (SeAg_B4128).
Step 6: New starting compound: 2-Oxobutanoate => (S)-2-Aceto-2-hydroxybutanoate. Pyruvate + 2-Oxobutanoate <=> (S)-2-Aceto-2-hydroxybutanoate + CO2 (R08648, EC 2.2.1.6). Catalysed by acetolactate synthase I/II/III large subunit: ilvB, ilvG; acetolactate synthase I/III small subunit: ilvH, ilvN; acetolactate synthase II small subunit: ilvM.
Step 7: (S)-2-Aceto-2-hydroxybutanoate <=> (R)-3-Hydroxy-3-methyl-2-oxopentanoate (R05069, EC 1.1.1.86). Catalysed by ketol-acid reductoisomerase: SeAg_B4134.
Step 8: (R)-3-Hydroxy-3-methyl-2-oxopentanoate => (R)-2,3-Dihydroxy-3-methylpentanoate. (R)-2,3-Dihydroxy-3-methylpentanoate + NADP+ <=> (R)-3-Hydroxy-3-methyl-2-oxopentanoate + NADPH + H+ (R05068, EC 1.1.1.86). Catalysed by ketol-acid reductoisomerase: SeAg_B4134.
Step 9: (R)-2,3-Dihydroxy-3-methylpentanoate => (S)-3-Methyl-2-oxopentanoic acid. (R)-2,3-Dihydroxy-3-methylpentanoate <=> (S)-3-Methyl-2-oxopentanoic acid + H2O (R05070, EC 4.2.1.9). Catalysed by dihydroxy-acid dehydratase: SeAg_B3732, ilvD.
Step 10: (S)-3-Methyl-2-oxopentanoic acid <=> L-Isoleucine. L-Isoleucine + 2-Oxoglutarate <=> (S)-3-Methyl-2-oxopentanoic acid + L-Glutamate (R02199, EC 2.6.1.42). Catalysed by branched-chain amino acid aminotransferase: ilvE.

Citrate cycle, first carbon oxidation, oxaloacetate => 2-oxoglutarate (module M00010, complete in this genome):
Step 1: Oxaloacetate + Acetyl-CoA => Citrate. Citrate + CoA <=> Acetyl-CoA + H2O + Oxaloacetate (R00351, EC 2.3.3.1, 2.3.3.5). Catalysed by citrate synthase: gltA (SeAg_B0764); 2-methylcitrate synthase: prpC (SeAg_B0403).
Step 2: Citrate => Isocitrate. Citrate <=> cis-Aconitate + H2O (R01325, EC 4.2.1.3). Catalysed by aconitate hydratase: acnA (SeAg_B1437); aconitate hydratase 2 / 2-methylisocitrate dehydratase: acnB (SeAg_B0181). Then: Isocitrate <=> cis-Aconitate + H2O (R01900, EC 4.2.1.3). Catalysed by aconitate hydratase: acnA; aconitate hydratase 2 / 2-methylisocitrate dehydratase: acnB. Alternatively: Citrate <=> Isocitrate (R01324, EC 4.2.1.3). Catalysed by aconitate hydratase: acnA; aconitate hydratase 2 / 2-methylisocitrate dehydratase: acnB.
Step 3: Isocitrate => 2-Oxoglutarate. Isocitrate + NADP+ <=> Oxalosuccinate + NADPH + H+ (R01899, EC 1.1.1.42). Catalysed by isocitrate dehydrogenase: icd (SeAg_B1946). Then: Oxalosuccinate <=> 2-Oxoglutarate + CO2 (R00268, EC 1.1.1.42). Catalysed by isocitrate dehydrogenase: icd. Alternatively: Isocitrate + NADP+ <=> 2-Oxoglutarate + CO2 + NADPH + H+ (R00267, EC 1.1.1.42). Catalysed by isocitrate dehydrogenase: icd.

Ornithine biosynthesis, glutamate => ornithine (module M00028, complete in this genome):
Step 1: L-Glutamate => N-Acetyl-L-glutamate. Acetyl-CoA + L-Glutamate <=> CoA + N-Acetyl-L-glutamate (R00259, EC 2.3.1.1). Catalysed by amino-acid N-acetyltransferase: argA (SeAg_B3138).
Step 2: N-Acetyl-L-glutamate => N-Acetyl-L-glutamate 5-phosphate. ATP + N-Acetyl-L-glutamate <=> ADP + N-Acetyl-L-glutamate 5-phosphate (R02649, EC 2.7.2.8). Catalysed by acetylglutamate kinase: argB (SeAg_B4363).
Step 3: N-Acetyl-L-glutamate 5-phosphate => N-Acetyl-L-glutamate 5-semialdehyde. N-Acetyl-L-glutamate 5-semialdehyde + Orthophosphate + NADP+ <=> N-Acetyl-L-glutamate 5-phosphate + NADPH + H+ (R03443, EC 1.2.1.38). Catalysed by N-acetyl-gamma-glutamyl-phosphate reductase: argC (SeAg_B4362).
Step 4: N-Acetyl-L-glutamate 5-semialdehyde => N-Acetylornithine. N-Acetylornithine + 2-Oxoglutarate <=> N-Acetyl-L-glutamate 5-semialdehyde + L-Glutamate (R02283, EC 2.6.1.11). Catalysed by acetylornithine/N-succinyldiaminopimelate aminotransferase: SeAg_B3665.
Step 5: N-Acetylornithine => L-Ornithine. N-Acetylornithine + H2O <=> Acetate + L-Ornithine (R00669, EC 3.5.1.16). Catalysed by acetylornithine deacetylase: argE (SeAg_B4361).

Leucine biosynthesis, 2-oxoisovalerate => 2-oxoisocaproate (module M00432, complete in this genome):
Step 1: 3-Methyl-2-oxobutanoic acid + Acetyl-CoA => alpha-Isopropylmalate. alpha-Isopropylmalate + CoA <=> Acetyl-CoA + 3-Methyl-2-oxobutanoic acid + H2O (R01213, EC 2.3.3.13). Catalysed by 2-isopropylmalate synthase: leuA (SeAg_B0129).
Step 2: alpha-Isopropylmalate => (2R,3S)-3-Isopropylmalate. alpha-Isopropylmalate <=> 2-Isopropylmaleate + H2O (R03968, EC 4.2.1.33). Catalysed by 3-isopropylmalate/(R)-2-methylmalate dehydratase large subunit: leuC (SeAg_B0127); 3-isopropylmalate/(R)-2-methylmalate dehydratase small subunit: leuD (SeAg_B0126), leuD (SeAg_B0364). Then: (2R,3S)-3-Isopropylmalate <=> 2-Isopropylmaleate + H2O (R04001, EC 4.2.1.33). Catalysed by 3-isopropylmalate/(R)-2-methylmalate dehydratase large subunit: leuC; 3-isopropylmalate/(R)-2-methylmalate dehydratase small subunit: leuD.
Step 3: (2R,3S)-3-Isopropylmalate => 4-Methyl-2-oxopentanoate. (2R,3S)-3-Isopropylmalate + NAD+ <=> (2S)-2-Isopropyl-3-oxosuccinate + NADH + H+ (R04426, EC 1.1.1.85). Catalysed by 3-isopropylmalate dehydrogenase: leuB (SeAg_B0128). Then: 4-Methyl-2-oxopentanoate + CO2 <=> (2S)-2-Isopropyl-3-oxosuccinate (R01652). Non-enzymatic.

Pyruvate oxidation, pyruvate => acetyl-CoA (module M00307, complete in this genome):
Step 1: Pyruvate + Thiamin diphosphate => 2-(alpha-Hydroxyethyl)thiamine diphosphate. Pyruvate + Thiamin diphosphate <=> 2-(alpha-Hydroxyethyl)thiamine diphosphate + CO2 (R00014, EC 1.2.4.1, 2.2.1.6). Catalysed by pyruvate dehydrogenase E1 component: aceE (SeAg_B0174); acetolactate synthase I/II/III large subunit: ilvB, ilvG; acetolactate synthase I/III small subunit: ilvH, ilvN; acetolactate synthase II small subunit: ilvM.
Step 2: 2-(alpha-Hydroxyethyl)thiamine diphosphate + Enzyme N6-(lipoyl)lysine <=> [Dihydrolipoyllysine-residue acetyltransferase] S-acetyldihydrolipoyllysine + Thiamin diphosphate (R03270, EC 1.2.4.1). Catalysed by pyruvate dehydrogenase E1 component: aceE.
Step 3: [Dihydrolipoyllysine-residue acetyltransferase] S-acetyldihydrolipoyllysine => Acetyl-CoA + Enzyme N6-(dihydrolipoyl)lysine. Acetyl-CoA + Enzyme N6-(dihydrolipoyl)lysine <=> CoA + [Dihydrolipoyllysine-residue acetyltransferase] S-acetyldihydrolipoyllysine (R02569, EC 2.3.1.12). Catalysed by pyruvate dehydrogenase E2 component (dihydrolipoyllysine-residue acetyltransferase): aceF (SeAg_B0175).
- Alternative to steps 1-3: Pyruvate => Acetyl-CoA. Pyruvate + CoA + NAD+ <=> Acetyl-CoA + CO2 + NADH + H+ (R00209, EC 1.2.1.104). Catalysed by pyruvate dehydrogenase E1 component: aceE; dihydrolipoyl dehydrogenase: lpdA (SeAg_B0176); pyruvate dehydrogenase E2 component (dihydrolipoyllysine-residue acetyltransferase): aceF. Alternatively: 2 Reduced ferredoxin + Acetyl-CoA + CO2 + 2 H+ <=> 2 Oxidized ferredoxin + Pyruvate + CoA (R01196, EC 1.2.7.1). Catalysed by pyruvate-ferredoxin/flavodoxin oxidoreductase: nifJ (SeAg_B1505). Alternatively: Pyruvate + CoA + Oxidized flavodoxin <=> Acetyl-CoA + CO2 + Reduced flavodoxin (R10866, EC 1.2.8.1). Catalysed by pyruvate-ferredoxin/flavodoxin oxidoreductase: nifJ.
Step 4: Enzyme N6-(dihydrolipoyl)lysine => Enzyme N6-(lipoyl)lysine. Enzyme N6-(dihydrolipoyl)lysine + NAD+ <=> Enzyme N6-(lipoyl)lysine + NADH + H+ (R07618, EC 1.8.1.4). Catalysed by dihydrolipoyl dehydrogenase: lpdA.

Isoleucine biosynthesis, pyruvate => 2-oxobutanoate (module M00535, partly present):
Step 1: Pyruvate => (R)-2-Methylmalate. Reaction R07399. No gene is listed for this step.
Step 2: (R)-2-Methylmalate => 2-Methylmaleate. (R)-2-Methylmalate <=> 2-Methylmaleate + H2O (R03896, EC 4.2.1.35). Catalysed by 3-isopropylmalate/(R)-2-methylmalate dehydratase large subunit: leuC; 3-isopropylmalate/(R)-2-methylmalate dehydratase small subunit: leuD.
Step 3: 2-Methylmaleate => D-erythro-3-Methylmalate. 2-Methylmaleate + H2O <=> D-erythro-3-Methylmalate (R03898, EC 4.2.1.35). Catalysed by 3-isopropylmalate/(R)-2-methylmalate dehydratase large subunit: leuC; 3-isopropylmalate/(R)-2-methylmalate dehydratase small subunit: leuD.
Step 4: D-erythro-3-Methylmalate => 2-Oxobutanoate. 2-Oxobutanoate + CO2 + NADH + H+ <=> D-erythro-3-Methylmalate + NAD+ (R00994, EC 1.1.1.85). Catalysed by 3-isopropylmalate dehydrogenase: leuB.

Further reactions:
- L-Aspartate => 4-Phospho-L-aspartate. ATP + L-Aspartate <=> ADP + 4-Phospho-L-aspartate (R00480, EC 2.7.2.4). Catalysed by aspartate kinase: lysC (SeAg_B4477).
- 4-Phospho-L-aspartate => L-Aspartate 4-semialdehyde. L-Aspartate 4-semialdehyde + Orthophosphate + NADP+ <=> 4-Phospho-L-aspartate + NADPH + H+ (R02291, EC 1.2.1.11). Catalysed by aspartate-semialdehyde dehydrogenase: asd (SeAg_B3740).
- 2-Oxoglutarate <=> L-Glutamate. L-Alanine + 2-Oxoglutarate <=> Pyruvate + L-Glutamate (R00258, EC 2.6.1.2). Catalysed by alanine-synthesizing transaminase: SeAg_B2471.
- Links 2-Oxoglutarate + L-Phenylalanine and L-Glutamate + Phenylpyruvate. L-Phenylalanine + 2-Oxoglutarate <=> Phenylpyruvate + L-Glutamate (R00694, EC 2.6.1.1). Catalysed by aspartate aminotransferase: aspC (SeAg_B1004).
- Links 2-Oxoglutarate + L-Tyrosine and L-Glutamate + 3-(4-Hydroxyphenyl)pyruvate. L-Tyrosine + 2-Oxoglutarate <=> 3-(4-Hydroxyphenyl)pyruvate + L-Glutamate (R00734, EC 2.6.1.1). Catalysed by aspartate aminotransferase: aspC.
- 2-Oxoglutarate => Succinyl-CoA. 2-Oxoglutarate + CoA + NAD+ <=> Succinyl-CoA + CO2 + NADH + H+ (R08549, EC 1.2.1.105). Catalysed by 2-oxoglutarate dehydrogenase E1 component: sucA (SeAg_B0769); dihydrolipoyl dehydrogenase: lpdA; 2-oxoglutarate dehydrogenase E2 component (dihydrolipoamide succinyltransferase): sucB (SeAg_B0770).
- 2-Oxoadipate => Glutaryl-CoA. 2-Oxoadipate + CoA + NAD+ <=> Glutaryl-CoA + CO2 + NADH + H+ (R01933, EC 1.2.1.-). Catalysed by dihydrolipoyl dehydrogenase: lpdA; 2-oxoglutarate dehydrogenase E2 component (dihydrolipoamide succinyltransferase): sucB.
- 3-Methyl-2-oxobutanoic acid => 2-Methylpropanoyl-CoA. 3-Methyl-2-oxobutanoic acid + CoA + NAD+ <=> 2-Methylpropanoyl-CoA + CO2 + NADH + H+ (R01210, EC 1.2.1.25). Catalysed by dihydrolipoyl dehydrogenase: lpdA.
- 2-Oxobutanoate <=> (S)-2-Aminobutanoate. (S)-2-Aminobutanoate + 2-Oxoglutarate <=> 2-Oxobutanoate + L-Glutamate (R10991, EC 2.6.1.42). Catalysed by branched-chain amino acid aminotransferase: ilvE.
- (S)-3-Methyl-2-oxopentanoic acid => (S)-2-Methylbutanoyl-CoA. (S)-3-Methyl-2-oxopentanoic acid + CoA + NAD+ <=> (S)-2-Methylbutanoyl-CoA + CO2 + NADH + H+ (R03171, EC 1.2.1.25). Catalysed by dihydrolipoyl dehydrogenase: lpdA.
- Oxaloacetate <=> L-Aspartate. L-Aspartate + 2-Oxoglutarate <=> Oxaloacetate + L-Glutamate (R00355, EC 2.6.1.1). Catalysed by aspartate aminotransferase: aspC.
- alpha-Isopropylmalate => (2R,3S)-3-Isopropylmalate. (2R,3S)-3-Isopropylmalate <=> alpha-Isopropylmalate (R10170, EC 4.2.1.33). Catalysed by 3-isopropylmalate/(R)-2-methylmalate dehydratase large subunit: leuC; 3-isopropylmalate/(R)-2-methylmalate dehydratase small subunit: leuD.
- (2R,3S)-3-Isopropylmalate => 4-Methyl-2-oxopentanoate. (2R,3S)-3-Isopropylmalate + NAD+ <=> 4-Methyl-2-oxopentanoate + CO2 + NADH + H+ (R10052, EC 1.1.1.85). Catalysed by 3-isopropylmalate dehydrogenase: leuB.
- 4-Methyl-2-oxopentanoate <=> L-Leucine. L-Leucine + 2-Oxoglutarate <=> 4-Methyl-2-oxopentanoate + L-Glutamate (R01090, EC 2.6.1.42). Catalysed by branched-chain amino acid aminotransferase: ilvE.
- 4-Methyl-2-oxopentanoate => 3-Methylbutanoyl-CoA. 4-Methyl-2-oxopentanoate + CoA + NAD+ <=> 3-Methylbutanoyl-CoA + CO2 + NADH + H+ (R01651, EC 1.2.1.25). Catalysed by dihydrolipoyl dehydrogenase: lpdA.
- 2-(2'-Methylthio)ethylmalic acid <=> 3-(2'-Methylthio)ethylmalic acid (R08620, EC 4.2.1.170). Catalysed by 3-isopropylmalate/(R)-2-methylmalate dehydratase large subunit: leuC.
- Links 2-Oxo-5-methylthiopentanoic acid and Homomethionine. 2-Oxo-5-methylthiopentanoic acid + L-Amino acid <=> Homomethionine + 2-Oxo acid (R08622, EC 2.6.1.-). Catalysed by branched-chain amino acid aminotransferase: ilvE.
- 2-(3'-Methylthio)propylmalic acid <=> 3-(3'-Methylthio)propylmalic acid (R08624, EC 4.2.1.170). Catalysed by 3-isopropylmalate/(R)-2-methylmalate dehydratase large subunit: leuC.
- Links 2-Oxo-6-methylthiohexanoic acid and Dihomomethionine. 2-Oxo-6-methylthiohexanoic acid + L-Amino acid <=> Dihomomethionine + 2-Oxo acid (R08626, EC 2.6.1.-). Catalysed by branched-chain amino acid aminotransferase: ilvE.
- 2-(4'-Methylthio)butylmalic acid <=> 3-(4'-Methylthio)butylmalic acid (R08628, EC 4.2.1.170). Catalysed by 3-isopropylmalate/(R)-2-methylmalate dehydratase large subunit: leuC.
- 2-(5'-Methylthio)pentylmalic acid <=> 3-(5'-Methylthio)pentylmalic acid (R08634, EC 4.2.1.170). Catalysed by 3-isopropylmalate/(R)-2-methylmalate dehydratase large subunit: leuC.
- 2-(6'-Methylthio)hexylmalic acid <=> 3-(6'-Methylthio)hexylmalic acid (R08641, EC 4.2.1.170). Catalysed by 3-isopropylmalate/(R)-2-methylmalate dehydratase large subunit: leuC.
- 2-(7'-Methylthio)heptylmalic acid <=> 3-(7'-Methylthio)heptylmalic acid (R08645, EC 4.2.1.170). Catalysed by 3-isopropylmalate/(R)-2-methylmalate dehydratase large subunit: leuC.

Modules complete in this genome:
- Valine/isoleucine biosynthesis, pyruvate => valine / 2-oxobutanoate => isoleucine (M00019)
- Ornithine biosynthesis, glutamate => ornithine (M00028)
- Citrate cycle, first carbon oxidation, oxaloacetate => 2-oxoglutarate (M00010)
- Citrate cycle, second carbon oxidation, 2-oxoglutarate => oxaloacetate (M00011)
- Leucine biosynthesis, 2-oxoisovalerate => 2-oxoisocaproate (M00432)
- Pyruvate oxidation, pyruvate => acetyl-CoA (M00307)

Related pathways:
- Citrate cycle (TCA cycle); Arginine biosynthesis; Alanine, aspartate and glutamate metabolism; Glycine, serine and threonine metabolism; Cysteine and methionine metabolism; Valine, leucine and isoleucine biosynthesis; Lysine biosynthesis; Lysine degradation; Pyruvate metabolism; Propanoate metabolism; Methane metabolism
